AGORA2 Bacteroides fragilis CL03T00C08: Nucleotide sugar metabolism
Organism: Bacteroides fragilis CL03T00C08
9 reactions and 38 genes.

1. GTP:alpha-D-glucose-1-phosphate guanylyltransferase (AGPGT)
   D-Glucose 1-phosphate + GTP + proton → GDP-glucose + Diphosphate  (cytosol)
   Genes: WP_005787574.1 or HMPREF1066_RS10775

2. dATP:depurinated-DNA purinetransferase (DATPDPPT)
   dATP + Depurinated DNA + proton ⇌ DNA adenine + Deoxyribose triphosphate  (cytosol)
   Genes: WP_005788030.1 or HMPREF1066_RS09770

3. CDP-3,6-dideoxy-D-glucose 2-epimerase (DDOGE)
   CDP-3,6-dideoxy-D-glucose ⇌ CDP-3,6-dideoxy-D-mannose  (cytosol)
   Genes: HMPREF1066_RS00585 or HMPREF1066_RS12520 or WP_005786937.1 or HMPREF1066_RS12295 or WP_005791048.1 or WP_005791919.1 or HMPREF1066_RS12495 or WP_005786857.1 or WP_005786849.1 or HMPREF1066_RS02870

4. ADP:glucose-1-phosphate adenylyltransferase (G1PAT)
   ADP + D-Glucose 1-phosphate + proton ⇌ ADP alpha-D-glucoside(2-) + hydrogenphosphate  (cytosol)
   Genes: WP_005786535.1

5. Glucose-1-Phosphate Thymidylyltransferase (G1PTT), EC 2.7.7.24
   dTTP + D-Glucose 1-phosphate + proton → dTDP-glucose(2-) + Diphosphate  (cytosol)
   Genes: WP_005786817.1 or WP_005788133.1 or HMPREF1066_RS04010 or HMPREF1066_RS05185 or HMPREF1066_RS13795 or WP_005790602.1 or WP_005790079.1 or HMPREF1066_RS12600 or HMPREF1066_RS09505 or WP_005786325.1 or HMPREF1066_RS15875 or WP_005785491.1
   MetaNetX MNXR69063

6. DTDPglucose 4, 6-Dehydratase (TDPGDH), EC 4.2.1.46
   dTDP-glucose(2-) → dTDP-4-dehydro-6-deoxy-alpha-D-glucose(2-) + Water  (cytosol)
   Genes: HMPREF1066_RS13785 or WP_005790599.1 or WP_005790070.1 or HMPREF1066_RS05200 or WP_005786328.1 or HMPREF1066_RS04015
   MetaNetX MNXR5009

7. UDP-4-amino-4-deoxy-L-arabinose--oxoglutarate aminotransferase (OGLUAT)
   L-glutamate + UDP-4-ketopentose ⇌ 2-Oxoglutarate + UDP-4-amino-4-deoxy-L-arabinose  (cytosol)
   Genes: WP_005791071.1

8. ADP:D-ribose-5-phosphate adenylyltransferase (R5PAT)
   ADP + proton + alpha-D-Ribose 5-phosphate ⇌ ADPribose + hydrogenphosphate  (cytosol)
   Genes: WP_005785502.1 or HMPREF1066_RS15845

9. ATP:D-ribose-5-phosphate 1-phosphotransferase (R5PPT)
   ATP + alpha-D-Ribose 5-phosphate ⇌ ADP + proton + D-Ribose 1,5-bisphosphate  (cytosol)
   Genes: HMPREF1066_RS17840 or WP_005784663.1

Genes: WP_005787574.1, HMPREF1066_RS10775, WP_005788030.1, HMPREF1066_RS09770, HMPREF1066_RS00585, HMPREF1066_RS12520, WP_005786937.1, HMPREF1066_RS12295, WP_005791048.1, WP_005791919.1, HMPREF1066_RS12495, WP_005786857.1, WP_005786849.1, HMPREF1066_RS02870, WP_005786535.1, WP_005786817.1, WP_005788133.1, HMPREF1066_RS04010, HMPREF1066_RS05185, HMPREF1066_RS13795, WP_005790602.1, WP_005790079.1, HMPREF1066_RS12600, HMPREF1066_RS09505, WP_005786325.1, HMPREF1066_RS15875, WP_005785491.1, WP_005791071.1, WP_005785502.1, HMPREF1066_RS15845, HMPREF1066_RS17840, WP_005784663.1, HMPREF1066_RS13785, WP_005790599.1, WP_005790070.1, HMPREF1066_RS05200, WP_005786328.1, HMPREF1066_RS04015